Path2Models BMID000000141314: Naphthalene degradation
Organism: Vibrio cholerae serotype O1 (strain M66-2)
2 reactions and 1 gene.
The model assigns no subsystems; reactions are grouped by the KEGG pathway of their KEGG reaction, so a group may be only a fragment of its pathway. Arrows are two-way because the pipeline did not curate directions.

reaction | equation | compartment | EC | gene rule | PMID
1-hydroxymethylnaphthalene:NAD+ oxidoreductase | H(+) + NADH(2-) + 1-naphthaldehyde <=> (1-naphthyl)methanol + NAD(+) | intracellular | 1.1.1.1 | VCM66_1957 | -
(2-naphthyl)methanol:NAD+ oxidoreductase | H(+) + NADH(2-) + 2-naphthaldehyde <=> (2-naphthyl)methanol + NAD(+) | intracellular | 1.1.1.1, 1.1.1.90 | VCM66_1957 | -